2702.167 (emmamglass/bacterialvaginosis_interactions): Valine, leucine and isoleucine biosynthesis
Organism: Gardnerella vaginalis
3 reactions and 3 genes.
The model file names no subsystems; reactions are grouped by the subsystem or pathway that their identifiers have in BiGG, VMH, KEGG or MetaCyc, so a group may be only a fragment of its pathway.
The model names genes by KEGG entries, such as gvh:HMPREF9231_0674. These are probably homologs, not this organism's own genes.

reaction | equation | compartment | EC | gene rule | PMID
Acetolactate Synthase | Pyruvate + H+ + 2-Oxobutyrate <-> CO2 + 2-Aceto-2-hydroxybutanoate | cytosol | 2.2.1.6 | gvh:HMPREF9231_0674 | -
(S)-2-acetolactate pyruvate-lyase (carboxylating) | 2 Pyruvate + H+ -> CO2 + (2S)-2-hydroxy-2-methyl-3-oxobutanoate | cytosol | 2.2.1.6, 4.1.3.18 | gvh:HMPREF9231_0674 | -
Valine--Pyruvate Aminotransferase | Pyruvate + L-Valine <-> L-Alanine + 3-Methyl-2-oxobutanoate | cytosol | 2.6.1.66 | gvg:HMPREF0421_20226 or gvg:HMPREF0421_20798 | -